Valine, leucine and isoleucine biosynthesis - Pseudomonas putida H8234
KEGG pathway pput00290
Organism: Pseudomonas putida H8234 (Prokaryotes > Bacteria > other Gammaproteobacteria > Pseudomonas)
The steps and any description are KEGG's general ones. This genome's genes are matched to them by orthology.
Class: Metabolism > Amino acid metabolism

Valine/isoleucine biosynthesis, pyruvate => valine / 2-oxobutanoate => isoleucine (module M00019, complete in this genome)
(1) Pyruvate => (S)-2-Acetolactate. (S)-2-Acetolactate + CO2 <=> 2 Pyruvate (R00226, EC 2.2.1.6). Catalysed by acetolactate synthase I/II/III large subunit: L483_13955, L483_19510, L483_24185, L483_25635, L483_26485, L483_27950; acetolactate synthase I/III small subunit: L483_27945.
(2) (S)-2-Acetolactate <=> 3-Hydroxy-3-methyl-2-oxobutanoic acid (R05071, EC 1.1.1.86). Catalysed by ketol-acid reductoisomerase: L483_27940.
(3) 3-Hydroxy-3-methyl-2-oxobutanoic acid <=> (R)-2,3-Dihydroxy-3-methylbutanoate. (R)-2,3-Dihydroxy-3-methylbutanoate + NADP+ <=> 3-Hydroxy-3-methyl-2-oxobutanoic acid + NADPH + H+ (R04440, EC 1.1.1.86). Catalysed by ketol-acid reductoisomerase: L483_27940.
- Alternative to steps 2-3: (S)-2-Acetolactate => (R)-2,3-Dihydroxy-3-methylbutanoate. (R)-2,3-Dihydroxy-3-methylbutanoate + NADP+ <=> (S)-2-Acetolactate + NADPH + H+ (R04439, EC 1.1.1.86). Catalysed by ketol-acid reductoisomerase: L483_27940.
(4) (R)-2,3-Dihydroxy-3-methylbutanoate => 3-Methyl-2-oxobutanoic acid. (R)-2,3-Dihydroxy-3-methylbutanoate <=> 3-Methyl-2-oxobutanoic acid + H2O (R04441, EC 4.2.1.9). Catalysed by dihydroxy-acid dehydratase: L483_30780.
(5) 3-Methyl-2-oxobutanoic acid => L-Valine. L-Valine + 2-Oxoglutarate <=> 3-Methyl-2-oxobutanoic acid + L-Glutamate (R01214, EC 2.6.1.42). Catalysed by branched-chain amino acid aminotransferase: L483_18420.
(6) New starting compound: 2-Oxobutanoate => (S)-2-Aceto-2-hydroxybutanoate. Pyruvate + 2-Oxobutanoate <=> (S)-2-Aceto-2-hydroxybutanoate + CO2 (R08648, EC 2.2.1.6). Catalysed by acetolactate synthase I/II/III large subunit: L483_13955, L483_19510, L483_24185, L483_25635, L483_26485, L483_27950; acetolactate synthase I/III small subunit: L483_27945.
(7) (S)-2-Aceto-2-hydroxybutanoate <=> (R)-3-Hydroxy-3-methyl-2-oxopentanoate (R05069, EC 1.1.1.86). Catalysed by ketol-acid reductoisomerase: L483_27940.
(8) (R)-3-Hydroxy-3-methyl-2-oxopentanoate <=> (R)-2,3-Dihydroxy-3-methylpentanoate. (R)-2,3-Dihydroxy-3-methylpentanoate + NADP+ <=> (R)-3-Hydroxy-3-methyl-2-oxopentanoate + NADPH + H+ (R05068, EC 1.1.1.86). Catalysed by ketol-acid reductoisomerase: L483_27940.
(9) (R)-2,3-Dihydroxy-3-methylpentanoate => (S)-3-Methyl-2-oxopentanoic acid. (R)-2,3-Dihydroxy-3-methylpentanoate <=> (S)-3-Methyl-2-oxopentanoic acid + H2O (R05070, EC 4.2.1.9). Catalysed by dihydroxy-acid dehydratase: L483_30780.
(10) (S)-3-Methyl-2-oxopentanoic acid => L-Isoleucine. L-Isoleucine + 2-Oxoglutarate <=> (S)-3-Methyl-2-oxopentanoic acid + L-Glutamate (R02199, EC 2.6.1.42). Catalysed by branched-chain amino acid aminotransferase: L483_18420.

Leucine biosynthesis, 2-oxoisovalerate => 2-oxoisocaproate (module M00432, complete in this genome)
(1) 3-Methyl-2-oxobutanoic acid + Acetyl-CoA => alpha-Isopropylmalate. alpha-Isopropylmalate + CoA <=> Acetyl-CoA + 3-Methyl-2-oxobutanoic acid + H2O (R01213, EC 2.3.3.13). Catalysed by 2-isopropylmalate synthase: L483_04975.
(2) alpha-Isopropylmalate <=> (2R,3S)-3-Isopropylmalate. alpha-Isopropylmalate <=> 2-Isopropylmaleate + H2O (R03968, EC 4.2.1.33). Catalysed by 3-isopropylmalate/(R)-2-methylmalate dehydratase large subunit: L483_07245, L483_16770; 3-isopropylmalate/(R)-2-methylmalate dehydratase small subunit: L483_07250, L483_16765. Then: (2R,3S)-3-Isopropylmalate <=> 2-Isopropylmaleate + H2O (R04001, EC 4.2.1.33). Catalysed by 3-isopropylmalate/(R)-2-methylmalate dehydratase large subunit: L483_07245, L483_16770; 3-isopropylmalate/(R)-2-methylmalate dehydratase small subunit: L483_07250, L483_16765.
(3) (2R,3S)-3-Isopropylmalate => 4-Methyl-2-oxopentanoate. (2R,3S)-3-Isopropylmalate + NAD+ <=> (2S)-2-Isopropyl-3-oxosuccinate + NADH + H+ (R04426, EC 1.1.1.85). Catalysed by 3-isopropylmalate dehydrogenase: L483_07260. Then: 4-Methyl-2-oxopentanoate + CO2 <=> (2S)-2-Isopropyl-3-oxosuccinate (R01652). Non-enzymatic.

Isoleucine biosynthesis, pyruvate => 2-oxobutanoate (module M00535, partly present)
(1) Pyruvate => (R)-2-Methylmalate. Reaction R07399. No gene is listed for this step.
(2) (R)-2-Methylmalate => 2-Methylmaleate. (R)-2-Methylmalate <=> 2-Methylmaleate + H2O (R03896, EC 4.2.1.35). Catalysed by 3-isopropylmalate/(R)-2-methylmalate dehydratase large subunit: L483_07245, L483_16770; 3-isopropylmalate/(R)-2-methylmalate dehydratase small subunit: L483_07250, L483_16765.
(3) 2-Methylmaleate => D-erythro-3-Methylmalate. 2-Methylmaleate + H2O <=> D-erythro-3-Methylmalate (R03898, EC 4.2.1.35). Catalysed by 3-isopropylmalate/(R)-2-methylmalate dehydratase large subunit: L483_07245, L483_16770; 3-isopropylmalate/(R)-2-methylmalate dehydratase small subunit: L483_07250, L483_16765.
(4) D-erythro-3-Methylmalate => 2-Oxobutanoate. 2-Oxobutanoate + CO2 + NADH + H+ <=> D-erythro-3-Methylmalate + NAD+ (R00994, EC 1.1.1.85). Catalysed by 3-isopropylmalate dehydrogenase: L483_07260.

Further reactions
- L-Threonine => 2-Oxobutanoate. L-Threonine <=> 2-Oxobutanoate + Ammonia (R00996, EC 4.3.1.19). Catalysed by threonine dehydratase: L483_17520, L483_18085, L483_30880; L-serine/L-threonine ammonia-lyase: L483_12875.
- 3-Methyl-2-oxobutanoic acid <=> L-Valine. L-Valine + Pyruvate <=> 3-Methyl-2-oxobutanoic acid + L-Alanine (R01215, EC 2.6.1.66). Catalysed by alanine-synthesizing transaminase: L483_06875.
- 3-Methyl-2-oxobutanoic acid => L-Valine. L-Valine + H2O + NAD+ <=> 3-Methyl-2-oxobutanoic acid + Ammonia + NADH + H+ (R01434, EC 1.4.1.9). Catalysed by leucine dehydrogenase: L483_27535.
- (S)-3-Methyl-2-oxopentanoic acid => L-Isoleucine. L-Isoleucine + NAD+ + H2O <=> (S)-3-Methyl-2-oxopentanoic acid + Ammonia + NADH + H+ (R02196, EC 1.4.1.9). Catalysed by leucine dehydrogenase: L483_27535.
- L-Leucine <=> 4-Methyl-2-oxopentanoate. L-Leucine + H2O + NAD+ <=> 4-Methyl-2-oxopentanoate + Ammonia + NADH + H+ (R01088, EC 1.4.1.9). Catalysed by leucine dehydrogenase: L483_27535.
- L-Leucine <=> 4-Methyl-2-oxopentanoate. L-Leucine + 2-Oxoglutarate <=> 4-Methyl-2-oxopentanoate + L-Glutamate (R01090, EC 2.6.1.42). Catalysed by branched-chain amino acid aminotransferase: L483_18420.

Modules complete in this genome
- Valine/isoleucine biosynthesis, pyruvate => valine / 2-oxobutanoate => isoleucine (M00019)
- Isoleucine biosynthesis, threonine => 2-oxobutanoate => isoleucine (M00570)
- Leucine biosynthesis, 2-oxoisovalerate => 2-oxoisocaproate (M00432)
